Morganella_morganii_subsp_morganii_KT (opencobra/cobratoolbox): NAD metabolism
Organism: Morganella morganii
15 reactions and 17 genes.

1. NAD kinase (NADK), EC 2.7.1.23
   NAD+ + ATP => H+ + NADP+ + ADP  (cytosol)
   Genes: g.24411.CDS.1236

2. NAD kinase (dTTP) (NADK2), EC 2.7.1.23
   NAD+ + dTTP => H+ + NADP+ + dTDP  (cytosol)
   Genes: g.24411.CDS.1236

3. nicotinamide-nucleotide adenylyltransferase (NMNAT), EC 2.7.7.1, 2.7.7.18
   H+ + ATP + NMN => NAD+ + Diphosphate  (cytosol)
   Genes: g.24411.CDS.2914 or g.24411.CDS.411

4. NMN phosphatase (NMNPH)
   H+ + ADP + NMN => ATP + N-Ribosylnicotinamide  (cytosol)
   Genes: g.24411.CDS.2914 or g.24411.CDS.2355

5. purine-nucleoside phosphorylase (PNP), EC 2.4.2, 2.4.2.1
   phosphate + N-Ribosylnicotinamide <=> H+ + Nicotinamide + alpha-D-Ribose 1-phosphate  (cytosol)
   Genes: g.24411.CDS.1464 or g.24411.CDS.2503 or g.24411.CDS.3026

6. nicotinamidase (NNAM), EC 3.5.1.19
   H2O + Nicotinamide => Ammonium + Nicotinate  (cytosol)
   Genes: g.24411.CDS.500

7. NAPRTase (NAPRT), EC 2.4.2.11
   H+ + 5-Phospho-alpha-D-ribose 1-diphosphate + Nicotinate => Diphosphate + Nicotinate D-ribonucleotide  (cytosol)
   Genes: g.24411.CDS.258

8. nicotinate-nucleotide adenylyltransferase (NNATr), EC 2.7.7.1, 2.7.7.18
   H+ + ATP + Nicotinate D-ribonucleotide => Diphosphate + Deamino-NAD+  (cytosol)
   Genes: 1124991.3.peg.732

9. NAD synthase (nh3) (NADS1), EC 6.3.1.5, 6.3.5.1
   Ammonium + ATP + Deamino-NAD+ => H+ + NAD+ + AMP + Diphosphate  (cytosol)
   Genes: 1124991.3.peg.1945

10. NAD synthase (glutamine-hydrolysing) (NADS2), EC 6.3.5.1
   H2O + ATP + L-glutamine + Deamino-NAD+ => H+ + NAD+ + L-glutamate(1-) + AMP + Diphosphate  (cytosol)
   Genes: g.24411.CDS.1739

11. Nicotinate-nucleotide dimethylbenzimidazole phosphoribosyltransferase (NNDMBRT), EC 2.4.2.21
   Nicotinate D-ribonucleotide + 5,6-Dimethylbenzimidazole => H+ + Nicotinate + N1-(5-Phospho-alpha-D-ribosyl)-5,6-dimethylbenzimidazole  (cytosol)
   Genes: g.24411.CDS.1100

12. nucleotide phosphatase (NP1_r), EC 2.4.2.1
   H+ + Nicotinate + alpha-D-Ribose 1-phosphate <=> phosphate + Nicotinate D-ribonucleoside  (cytosol)
   Genes: g.24411.CDS.1464 or g.24411.CDS.2503 or g.24411.CDS.3026

13. Nicotinate D-ribonucleotide phosphohydrolase (NT5C), EC 3.1.3.-, 3.1.3.5
   H2O + Nicotinate D-ribonucleotide => phosphate + Nicotinate D-ribonucleoside  (cytosol)
   Genes: g.24411.CDS.1310

14. NAD(P) transhydrogenase (B-specific) (THD1)
   NADPH + NAD+ <=> NADP+ + NADH  (cytosol)
   Genes: g.24411.CDS.1838 or g.24411.CDS.2950 or g.24411.CDS.2637

15. NAD(P) transhydrogenase (THD2), EC 1.6.1.1
   NADP+ [cytosol] + 2 H+ [extracellular space] + NADH [cytosol] => 2 H+ [cytosol] + NADPH [cytosol] + NAD+ [cytosol]
   Genes: (g.24411.CDS.2950 and g.24411.CDS.2637) or g.24411.CDS.1838